Phenylalanine metabolism in Calothrix sp. PCC 7507
Subsystem of Path2Models BMID000000142188, a genome-scale metabolic model of Calothrix sp. PCC 7507. It holds 8 reactions and 8 genes.
The model assigns no subsystems; reactions are grouped by the KEGG pathway of their KEGG reaction, so a group may be only a fragment of its pathway. Arrows are two-way because the pipeline did not curate directions.

1. Phenylpyruvate:oxygen oxidoreductase (hydroxylating,decarboxylating), EC 1.13.11.27
   CO(2) + (2-hydroxyphenyl)acetate <=> keto-phenylpyruvate + dioxygen  (intracellular)
   Genes: Cal7507_1158

2. Phenethylamine:oxygen oxidoreductase (deaminating), EC 1.4.3.21, 1.4.3.22, 1.4.3.4, 1.4.3.6
   H2O + dioxygen + phenylethylamine <=> NH4(+) + hydrogen peroxide + phenylacetaldehyde  (intracellular)
   Genes: Cal7507_4635

3. 2-phenylacetamide amidohydrolase, EC 3.5.1.4
   H(+) + H2O + 2-phenylacetamide <=> H(+) + NH4(+) + phenylacetate  (intracellular)
   Genes: Cal7507_1830 or Cal7507_3265

4. L-phenylalanine:NAD+ oxidoreductase (deaminating), EC 1.4.1.20, 1.4.1.9
   H2O + NAD(+) + L-phenylalanine <=> H(+) + NADH(2-) + NH4(+) + keto-phenylpyruvate  (intracellular)
   Genes: Cal7507_0550 or Cal7507_4789 or Cal7507_5408

5. acetaldehyde:NAD+ oxidoreductase (CoA-acetylating), EC 1.2.1.10
   H(+) + NADH(2-) + acetyl-CoA(4-) <=> CoA + acetaldehyde + NAD(+)  (intracellular)
   Genes: Cal7507_3911

6. L-Phenylalanine:oxygen oxidoreductase (deaminating), EC 1.4.3.2
   H2O + dioxygen + L-phenylalanine <=> NH4(+) + keto-phenylpyruvate + hydrogen peroxide  (intracellular)
   Genes: Cal7507_0550 or Cal7507_4789 or Cal7507_5408

7. L-Phenylalanine:2-oxoglutarate aminotransferase, EC 2.6.1.1, 2.6.1.24, 2.6.1.42, 2.6.1.5, 2.6.1.57, 2.6.1.58, 2.6.1.60, 2.6.1.7, 2.6.1.9
   2-oxoglutarate + L-phenylalanine <=> keto-phenylpyruvate + L-glutamate  (intracellular)
   Genes: Cal7507_0550 or Cal7507_4789 or Cal7507_5408

8. L-phenylalanine:pyruvate aminotransferase, EC 2.6.1.58
   pyruvate + L-phenylalanine <=> keto-phenylpyruvate + L-alanine zwitterion  (intracellular)
   Genes: Cal7507_0550 or Cal7507_4789 or Cal7507_5408

Genes: Cal7507_4635, Cal7507_1158, Cal7507_0550, Cal7507_4789, Cal7507_5408, Cal7507_1830, Cal7507_3265, Cal7507_3911